Model Exported from COBRA Toolbox (emilpaulitz/PCM): MetaCyc:NAD salvage pathway V (PNC V cycle)
Organism: an organism or community that the file does not name
4 reactions.

reaction | equation | compartment | EC | gene rule | PMID
R00257: deamido-NAD+:L-glutamine amido-ligase (AMP-forming) | H2O, water + Adenosine 5-triphosphate + Glutamine + Deamino-NAD+ + 0.447034 prot_standard → Adenosine 5-monophosphate + Diphosphate, Pyrophosphate + Glutamate + H+, proton + NAD+ | chloroplast | 6.3.5.1 | - | -
R01268: nicotinamide amidohydrolase | H2O, water + H+, proton + Nicotinamide + 0.447034 prot_standard → Nicotinate + Ammonia | chloroplast | 3.5.1.19 | - | -
R01724: 5-phospho-alpha-D-ribose 1-diphosphate:nicotinate ligase (ADP, diphosphate-forming) | H2O, water + Adenosine 5-triphosphate + Nicotinate + 5-Phosphoribosyl 1-pyrophosphate + 0.447034 prot_standard → Adenosine 5-diphosphate + Orthophosphate + Diphosphate, Pyrophosphate + H+, proton + Nicotinic acid ribonucleotide | chloroplast | 6.3.4.21 | - | -
R03005: ATP:nicotinamide-nucleotide adenylyltransferase | Adenosine 5-triphosphate + H+, proton + Nicotinic acid ribonucleotide + 0.447034 prot_standard → Diphosphate, Pyrophosphate + Deamino-NAD+ | chloroplast | 2.7.7.1, 2.7.7.18 | - | -